One subsystem of 37734.92 (emmamglass/PATHGENN), a genome-scale metabolic model of Enterococcus casseliflavus: 9 reactions and 9 genes.
The model file names no subsystems; reactions are grouped by the subsystem or pathway that their identifiers have in BiGG, VMH, KEGG or MetaCyc, so a group may be only a fragment of its pathway.
Identifiers like fbt:D770_25305 are KEGG genes, often of other species, which seem to stand in for this genome's matching genes.

1. Indole Acetamide Hydrolase, EC 3.5.1.4
   Indole-3-acetamide + H2O → Indoleacetate + NH3  (cytosol)
   Genes: fbt:D770_25305 or lagg:B0E33_10030 or vei:Veis_0353 or ecas:ECBG_02729 or pnp:IJ22_32460

2. Hydorogen-peroxide:hydrogen-peroxide oxidoreductase, EC 1.11.1.21, 1.11.1.6
   2 3-Hydroxyanthranilate + 4 O2 → 2 O2- + Cinnavalininate + 2 H2O2 + 2 H+  (cytosol)
   Genes: rsa:RSal33209_0845

3. Aryl-formylamine amidohydrolase, EC 3.5.1.9
   5-Hydroxy-N-formylkynurenine + H2O ⇌ 5-Hydroxykynurenine + Formate + H+  (cytosol)
   Genes: lrs:PX52LOC_03170

4. Arylformamidase, EC 3.5.1.9
   N-Formylkynurenine + H2O ⇌ L-Kynurenine + Formate + H+  (cytosol)
   Genes: lrs:PX52LOC_03170

5. N-Formylanthranilate amidohydrolase, EC 3.5.1.9
   Formylanthranilate + H2O ⇌ Formate + H+ + Anthranilate  (cytosol)
   Genes: lrs:PX52LOC_03170

6. L-Kynurenine hydrolase, EC 3.7.1.3
   L-Kynurenine + H2O → L-Alanine + H+ + Anthranilate  (cytosol)

7. 2-Aminomuconate Aminohydrolase, EC 3.5.99.5
   o-Aminomuconate + H2O → NH3 + 4-Oxalocrotonate  (cytosol)
   Genes: cber:B5D82_03520

8. Acetyl-CoA:aralkylamine N-acetyltransferase, EC 2.3.1.87
   Serotonin + Acetyl-CoA → N-Acetylserotonin + CoA + H+  (cytosol)
   Genes: sff:FOB90_08355

9. L-tryptophan:oxygen 2,3-oxidoreductase (decyclizing), EC 1.13.11.11, 1.13.11.52
   O2 + L-Tryptophan → N-Formylkynurenine  (cytosol)

Subsystem: Tryptophan metabolism